Pathway: Nucleotide excision repair - Rhodovulum sp. MB263
KEGG pathway rhm03420
Organism: Rhodovulum sp. MB263 (Prokaryotes > Bacteria > Alphaproteobacteria > Rhodovulum)
Genes are placed on KEGG's reference pathway by orthology. The organism may not use every step.
Class: Genetic Information Processing > Replication and repair

Nucleotide excision repair (NER) is a mechanism to recognize and repair bulky DNA damage caused by compounds, environmental carcinogens, and exposure to UV-light. In humans hereditary defects in the NER pathway are linked to at least three diseases: xeroderma pigmentosum (XP), Cockayne syndrome (CS), and trichothiodystrophy (TTD). The repair of damaged DNA involves at least 30 polypeptides within two different sub-pathways of NER known as transcription-coupled repair (TCR-NER) and global genome repair (GGR-NER). TCR refers to the expedited repair of lesions located in the actively transcribed strand of genes by RNA polymerase II (RNAP II). In GGR-NER the first step of damage recognition involves XPC-hHR23B complex together with XPE complex (in prokaryotes, uvrAB complex). The following steps of GGR-NER and TCR-NER are similar.

Genes:
  B5V46_09210: transcription-repair coupling factor [K03723; EC 5.6.2.4]
  B5V46_10045: excinuclease ABC subunit A [K03701]
  B5V46_10450: excinuclease ABC subunit B [K03702]
  B5V46_16410: excinuclease ABC subunit C [K03703]
  B5V46_07755: AAA family ATPase [K03657; EC 5.6.2.4]
  B5V46_12765: DNA helicase II [K03657; EC 5.6.2.4]
  B5V46_14045: DNA polymerase I [K02335; EC 2.7.7.7]
  B5V46_09550: DNA ligase (NAD(+)) LigA [K01972; EC 6.5.1.2]
